One subsystem of Path2Models BMID000000141538, a genome-scale metabolic model of Marinobacter aquaeolei (strain ATCC 700491 / DSM 11845 / VT8): 4 reactions and 6 genes.
The model assigns no subsystems; reactions are grouped by the KEGG pathway of their KEGG reaction, so a group may be only a fragment of its pathway. Arrows are two-way because the pipeline did not curate directions.

1. L-methionine:2-oxo-acid aminotransferase, EC 2.6.1.-, 2.6.1.88
   4-methylthio-2-oxobutanoate + an L-amino acid ⇌ a 2-oxocarboxylate + L-methionine zwitterion  (intracellular)
   Genes: MetaCyc_GHYZ_1055_MONOMER

2. L-Valine:2-oxoglutarate aminotransferase, EC 2.6.1.42, 2.6.1.6
   3-methyl-2-oxobutanoate + L-glutamate ⇌ L-valine zwitterion + 2-oxoglutarate  (intracellular)
   Genes: Maqu_0777 or Maqu_0943 or Maqu_1772 or Maqu_2878 or MetaCyc_GHYZ_791_MONOMER

3. L-Isoleucine:2-oxoglutarate aminotransferase, EC 2.6.1.42, 2.6.1.67
   2-oxoglutarate + L-isoleucine zwitterion ⇌ (S)-3-methyl-2-oxovalerate + L-glutamate  (intracellular)
   Genes: Maqu_0777 or Maqu_2878 or MetaCyc_GHYZ_791_MONOMER

4. L-Leucine:2-oxoglutarate aminotransferase, EC 2.6.1.42, 2.6.1.6, 2.6.1.67
   4-methyl-2-oxopentanoate + L-glutamate ⇌ L-leucine zwitterion + 2-oxoglutarate  (intracellular)
   Genes: Maqu_0777 or Maqu_2878 or MetaCyc_GHYZ_791_MONOMER

Genes: Maqu_0777, Maqu_0943, Maqu_1772, Maqu_2878, MetaCyc_GHYZ_791_MONOMER, MetaCyc_GHYZ_1055_MONOMER

Subsystem: Glucosinolate biosynthesis